Phosphatidylcholine Biosynthesis PC(22:5(4Z,7Z,10Z,13Z,16Z)/24:0) (SMP0070405, PW071421)

Organism: Mus musculus
Category: Metabolite Pathway / Metabolic
Propagated by homology from PW015809

Summary:
Phosphatidylcholines (PC) are a class of phospholipids that incorporate a phosphocholine headgroup into a diacylglycerol backbone. They are the most abundant phospholipid in eukaryotic cell membranes and has both structural and signalling roles. In eukaryotes, there exist two phosphatidylcholine biosynthesis pathways: the Kennedy pathway and the methylation pathway. The Kennedy pathway begins with the direct phosphorylation of free choline into phosphocholine followed by conversion into CDP-choline and subsequently phosphatidylcholine. It is the major synthesis route in animals. The methylation pathway involves the 3 successive methylations of phosphatidylethanolamine to form phosphatidylcholine. The first reaction of the Kennedy pathway involves the cytosol-localized enzyme choline/ethanolamine kinase catalyzing the conversion of choline into phosphocholine. Second, choline-phosphate cytidylyltransferase, localized to the endoplasmic reticulum membrane, catalyzes the conversion of phosphocholine to CDP-choline. Last, choline/ethanolaminephosphotransferase catalyzes phosphatidylcholine biosynthesis from CDP-choline. It requires either magnesium or manganese ions as cofactors. A parallel Kennedy pathway forms phosphatidylethanolamine from ethanolamine - the only difference being a different enzyme, ethanolamine-phosphate cytidylyltransferase, catalyzing the second step. Phosphatidylethanolamine is also synthesized from phosphatidylserine in the mitochondrial membrane by phosphatidylserine decarboxylase. Phosphatidylethanolamine funnels into the methylation pathway in which phosphatidylethanolamine N-methyltransferase (PEMT) then catalyzes three sequential N-methylation steps to convert phosphatidylethanolamine to phosphatidylcholine. PEMT uses S-adenosyl-L-methionine as a methyl donor.

Reactions and transport:
1. PS(22:5(4Z,7Z,10Z,13Z,16Z)/24:0) => PE(22:5(4Z,7Z,10Z,13Z,16Z)/24:0) + Carbon dioxide; catalysed by Phosphatidylserine decarboxylase proenzyme, mitochondrial (Pisd)
2. Transport: PE(22:5(4Z,7Z,10Z,13Z,16Z)/24:0) [Endoplasmic Reticulum Membrane] => PE(22:5(4Z,7Z,10Z,13Z,16Z)/24:0) [Mitochondrial membrane]
3. Transport: PE(22:5(4Z,7Z,10Z,13Z,16Z)/24:0) [Mitochondrial Inner Membrane] => PE(22:5(4Z,7Z,10Z,13Z,16Z)/24:0) [Mitochondrial membrane]
4. PE(22:5(4Z,7Z,10Z,13Z,16Z)/24:0) + S-Adenosylmethionine => S-Adenosylhomocysteine + PE-NMe(22:5(4Z,7Z,10Z,13Z,16Z)/24:0); catalysed by Phosphatidylethanolamine N-methyltransferase (Pemt)
5. PE-NMe(22:5(4Z,7Z,10Z,13Z,16Z)/24:0) + S-Adenosylmethionine => S-Adenosylhomocysteine + PE-NMe2(22:5(4Z,7Z,10Z,13Z,16Z)/24:0); catalysed by Phosphatidylethanolamine N-methyltransferase (Pemt); EC 2.1.1.71
6. PE-NMe2(22:5(4Z,7Z,10Z,13Z,16Z)/24:0) + S-Adenosylmethionine => S-Adenosylhomocysteine + PC(22:5(4Z,7Z,10Z,13Z,16Z)/24:0); catalysed by Phosphatidylethanolamine N-methyltransferase (Pemt); EC 2.1.1.71
7. Transport: PC(22:5(4Z,7Z,10Z,13Z,16Z)/24:0) [Endoplasmic Reticulum Membrane] => PC(22:5(4Z,7Z,10Z,13Z,16Z)/24:0) [Mitochondrial membrane]
8. Ethanolamine + Adenosine triphosphate => Adenosine diphosphate + Hydrogen Ion + O-Phosphoethanolamine; catalysed by Choline kinase alpha (Chka); EC 2.7.1.82
9. Cytidine triphosphate + O-Phosphoethanolamine => CDP-Ethanolamine + Pyrophosphate; catalysed by Ethanolamine-phosphate cytidylyltransferase (Pcyt2); EC 2.7.7.14
10. CDP-Ethanolamine + DG(22:5(4Z,7Z,10Z,13Z,16Z)/24:0/0:0) => Cytidine monophosphate + PE(22:5(4Z,7Z,10Z,13Z,16Z)/24:0); catalysed by Choline/ethanolaminephosphotransferase 1 (Cept1)
11. Choline + Adenosine triphosphate => Adenosine diphosphate + Phosphorylcholine; catalysed by Choline kinase alpha (Chka)
12. Cytidine triphosphate + Phosphorylcholine => CDP-Choline + Pyrophosphate; catalysed by Choline-phosphate cytidylyltransferase A (Pcyt1a); EC 2.7.7.15
13. DG(22:5(4Z,7Z,10Z,13Z,16Z)/24:0/0:0) + CDP-Choline => Cytidine monophosphate + PC(22:5(4Z,7Z,10Z,13Z,16Z)/24:0) + Hydrogen Ion; catalysed by Choline/ethanolaminephosphotransferase 1 (Cept1)

Proteins:
Choline-phosphate cytidylyltransferase A (Pcyt1a, P49586); Ethanolamine-phosphate cytidylyltransferase (Pcyt2, Q922E4); Choline kinase alpha (Chka, O54804); Choline/ethanolaminephosphotransferase 1 (Cept1, Q8BGS7); Phosphatidylethanolamine N-methyltransferase (Pemt, Q61907); Phosphatidylserine decarboxylase proenzyme, mitochondrial (Pisd, Q8BSF4)

Metabolites:
Adenosine diphosphate; Adenosine triphosphate; CDP-Choline; CDP-Ethanolamine; Carbon dioxide; Choline; Cytidine monophosphate; Cytidine triphosphate; DG(22:5(4Z,7Z,10Z,13Z,16Z)/24:0/0:0); Ethanolamine; Hydrogen Ion; O-Phosphoethanolamine; PC(22:5(4Z,7Z,10Z,13Z,16Z)/24:0); PE(22:5(4Z,7Z,10Z,13Z,16Z)/24:0); PE-NMe(22:5(4Z,7Z,10Z,13Z,16Z)/24:0); PE-NMe2(22:5(4Z,7Z,10Z,13Z,16Z)/24:0); PS(22:5(4Z,7Z,10Z,13Z,16Z)/24:0); Phosphorylcholine; Pyrophosphate; S-Adenosylhomocysteine; S-Adenosylmethionine

References:
PMID 15489334, PMID 21183079, PMID 19468303, PMID 15161093, PMID 12693553